Citrate cycle (TCA cycle) in Yarrowia lipolytica
Subsystem of Genome-scale model of Yarrowia lipolytica W29 (Wheeldon-Lab/iyali26_gem), a genome-scale metabolic model of Yarrowia lipolytica. It holds 17 reactions and 23 genes.

reaction | equation | compartment | EC | gene rule | PMID
R238: citrate to cis-aconitate(3-) | citrate <=> H2O + cis-aconitate | mitochondria | 4.2.1.4 | YALI1_D11984g [YALI1D11984g] or YALI1_E17935g [YALI1E17935g] | -
R735: spontaneous cis-aconitate(3-) to trans-aconitate | cis-aconitate <=> trans-aconitate + 3 H+_p+1 | mitochondria | 5.3.3.7 | - | -
R614: oxoglutarate dehydrogenase (lipoamide) | H+_p+1 + 2-oxoglutarate + lipoamide => CO2 + S(8)-succinyldihydrolipoamide | mitochondria | 1.2.4.2 | YALI1_E39693g [YALI1E39693g] and YALI1_E20192g [YALI1E20192g] and YALI1_D26360g [YALI1D26360g] | -
R613: oxoglutarate dehydrogenase (dihydrolipoamide S-succinyltransferase) | CoA + S(8)-succinyldihydrolipoamide => succinyl-CoA + dihydrolipoamide | mitochondria | 2.3.1.61 | YALI1_E39693g [YALI1E39693g] and YALI1_E20192g [YALI1E20192g] and YALI1_D26360g [YALI1D26360g] | -
R741: succinate-CoA ligase (ADP-forming) | phosphate + succinyl-CoA + ADP <=> ATP + CoA + succinate | mitochondria | - | YALI1_D05873g [YALI1D05873g] and YALI1_E28575g [YALI1E28575g] | -
R740: succinate dehydrogenase (ubiquinone-6) | ubiquinone-6 + succinate <=> ubiquinol-6 + fumarate | mitochondria | 1.3.5.1 | YALI1_A14721g [YALI1A14721g] and YALI1_D14260g [YALI1D14260g] and YALI1_E35082g [YALI1E35082g] and YALI1_D30256g [YALI1D30256g] | -
R314: fumarase | H2O + fumarate <=> (S)-malate | mitochondria | 4.2.1.2 | YALI1_C09033g [YALI1C09033g] | -
R239: citrate to cis-aconitate(3-), cytoplasmic | citrate <=> H2O + cis-aconitate | cytoplasm | 4.2.1.4 | YALI1_D11984g [YALI1D11984g] | -
R736: spontaneous cis-aconitate(3-) to trans-aconitate | cis-aconitate <=> trans-aconitate + 3 H+_p+1 | cytoplasm | 5.3.3.7 | - | -
R315: fumarase, cytoplasmic | H2O + fumarate <=> (S)-malate | cytoplasm | 4.2.1.2 | YALI1_C09033g [YALI1C09033g] | -
R487: isocitrate dehydrogenase (NAD+) | NAD + isocitrate => H+_p+1 + NADH + CO2 + 2-oxoglutarate | mitochondria | 1.1.1.41 | YALI1_E06015g [YALI1E06015g] and YALI1_D08082g [YALI1D08082g] | -
R1385: isocitrate dehydrogenase | NADP(+) + isocitrate <=> CO2 + NADPH + 2-oxoglutarate | mitochondria | 1.1.1.42 | YALI1_F06197g [YALI1F06197g] | -
R488: isocitrate dehydrogenase (NADP) | NADP(+) + isocitrate => NADPH + 2-oxoglutarate + CO2 | cytoplasm | - | YALI1_F06197g [YALI1F06197g] | -
R489: isocitrate dehydrogenase (NADP+), peroxisomal | isocitrate + NADP(+) => 2-oxoglutarate + CO2 + NADPH | peroxisome | - | YALI1_F06197g [YALI1F06197g] | -
R690: pyruvate carboxylase | pyruvate + ATP + bicarbonate => phosphate + ADP + oxaloacetate | cytoplasm | 6.4.1.1 | YALI1_C33152g [YALI1C33152g] or YALI1_E08620g [YALI1E08620g] | -
R693: pyruvate dehydrogenase | pyruvate + NAD + CoA => H+_p+1 + NADH + CO2 + acetyl-CoA | mitochondria | 1.2.4.1 | YALI1_E31947g [YALI1E31947g] and YALI1_F27556g [YALI1F27556g] and YALI1_D26360g [YALI1D26360g] and YALI1_B13179g [YALI1B13179g] and YALI1_D30618g [YALI1D30618g] | -
R1894: ATP-citrate lyase | CoA + ATP + citrate => phosphate + acetyl-CoA + ADP + oxaloacetate | cytoplasm | 2.3.3.8 | YALI1_E41315g [YALI1E41315g] or YALI1_D32268g [YALI1D32268g] | -